One subsystem of SRR9205582.asm1 (Gibbons-Lab/2021_microbiome_course_data), a genome-scale metabolic model of an organism or community that the file does not name: 3 reactions and 5 genes.
The model file names no subsystems; reactions are grouped by the subsystem or pathway that their identifiers have in BiGG, VMH, KEGG or MetaCyc, so a group may be only a fragment of its pathway.

reaction | equation | compartment | EC | gene rule | PMID
Acid phosphatase (FMN) | FMN C17H19N4O9P + H2O -> Phosphate + Riboflavin C17H20N4O6 | cytosol | 3.1.3.102, 3.1.3.2 | k141_1558_175 or k141_619_164 | -
GTP cyclohydrolase II | GTP + 3 H2O -> 2 5 Diamino 6 hydroxy 4 5 phosphoribosylamino pyrimidine + Formate + 2 H+ + Diphosphate | cytosol | - | k141_814_173 | -
Diaminohydroxyphosphoribosylaminopyrimidine deaminase | 2 5 Diamino 6 hydroxy 4 5 phosphoribosylamino pyrimidine + H2O + H+ -> 5-Amino-6-(5'-phosphoribosylamino)uracil + Ammonium | cytosol | - | k141_1068_56 or k141_619_243 | -

Genes: k141_1558_175, k141_619_164, k141_1068_56, k141_619_243, k141_814_173

Subsystem: Riboflavin metabolism